Pantothenate and CoA biosynthesis in an organism or community that the file does not name
Subsystem of TBepi2754 (celawson87/reverseEcology), a genome-scale metabolic model of an organism or community that the file does not name. It holds 9 reactions and 6 genes.
The model file names no subsystems; reactions are grouped by the subsystem or pathway that their identifiers have in BiGG, VMH, KEGG or MetaCyc, so a group may be only a fragment of its pathway.

- PAN + ATP ⇌ ADP + 4-phosphopantothenate in the cytosol. ATP:pantothenate 4'-phosphotransferase (EC 2.7.1.33), encoded by TBepi2754_CDS_2553.
- L-Cysteine + 4-phosphopantothenate + CTP → CMP + (R)-4'-Phosphopantothenoyl-L-cysteine + PPi in the cytosol. phosphopantothenate-cysteine ligase (EC 6.3.2.5), encoded by TBepi2754_CDS_1499.
- (R)-4'-Phosphopantothenoyl-L-cysteine + H+ → CO2 + Phosphopantetheine in the cytosol. N-[(R)-4'-Phosphopantothenoyl]-L-cysteine carboxy-lyase (EC 4.1.1.36), encoded by TBepi2754_CDS_1499 and TBepi2754_CDS_1499.
- ATP + Phosphopantetheine ⇌ Dephospho-CoA + PPi in the cytosol. ATP:pantetheine-4'-phosphate adenylyltransferase (EC 2.7.7.3), encoded by TBepi2754_CDS_2491.
- Dephospho-CoA + ATP → ADP + CoA in the cytosol. ATP:dephospho-CoA 3'-phosphotransferase (EC 2.7.1.24), encoded by TBepi2754_CDS_1676.
- L-Cysteine + 4-phosphopantothenate + ATP → AMP + (R)-4'-Phosphopantothenoyl-L-cysteine + PPi in the cytosol. 4 Phosphopantothenate L cysteine ligase (EC 6.3.2.5, 6.3.2.51), encoded by TBepi2754_CDS_1499.
- ALCTT + NADPH + H+ ⇌ NADP + 2,3-Dihydroxy-isovalerate in the cytosol. 2,3-Dihydroxy-3-methylbutanoate:NADP+ oxidoreductase (isomerizing) (EC 1.1.1.86), encoded by TBepi2754_CDS_1409.
- 2,3-Dihydroxy-isovalerate → 3-Methyl-2-oxobutanoate + H2O in the cytosol. 2,3-Dihydroxy-3-methylbutanoate hydro-lyase (EC 4.2.1.9), encoded by TBepi2754_CDS_1412.
- NADP + Pantoate ⇌ NADPH + H+ + 2-Dehydropantoate in the cytosol. Pantoate NADP 2 oxidoreductase (EC 1.1.1.169), encoded by TBepi2754_CDS_1409.

Genes: TBepi2754_CDS_1676, TBepi2754_CDS_1499, TBepi2754_CDS_1412, TBepi2754_CDS_2553, TBepi2754_CDS_1409, TBepi2754_CDS_2491